KB1 (AGStecher/OMM12-Resource): stearate biosynthesis III (fungi)
Organism: Enterococcus faecalis
42 reactions and 9 genes.

reaction | equation | compartment | EC | gene rule | PMID
rxn00943_c0: Palmitoyl-CoA hydrolase | H2O + Palmitoyl-CoA → H+ + CoA + Palmitate | cytosol | 3.1.2.2 | - | -
rxn05322_c0: Butyryl-[acyl-carrier protein]:malonyl-CoA C-acyltransferase(decarboxylating, oxoacyl- and enoyl-reducing) | H+ + NADH + But-2-enoyl-[acyl-carrier protein] → NAD + Butyryl-ACP | cytosol | 1.3.1.9 | QQR11284_1 or QQR11360_1 or QQR12980_1 | -
rxn05346_c0: butyryl-[acyl-carrier protein]:malonyl-[acyl-carrier-protein] C-acyltransferase (decarboxylating) | H+ + Butyryl-ACP + Malonyl-acyl-carrierprotein- → CO2 + 3-Oxohexanoyl-[acp] + ACP | cytosol | 2.3.1.180 | QQR11098_1 or QQR11103_1 or QQR11284_1 or QQR11360_1 or QQR12979_1 | -
rxn05337_c0: (3R)-3-Hydroxyhexanoyl-[acyl-carrier-protein]:NADP+ oxidoreductase | NADP + D-3-Hydroxyhexanoyl-[acp] ⇌ H+ + NADPH + 3-Oxohexanoyl-[acp] | cytosol | 2.3.1.86 | QQR11284_1 or QQR11360_1 | -
rxn05349_c0: acetyl-CoA:[acyl-carrier-protein] S-acetyltransferase | Acetyl-CoA + ACP ⇌ CoA + Acetyl-ACP | cytosol | 2.3.1.180 | QQR11098_1 or QQR11284_1 or QQR11360_1 | -
rxn05347_c0: Acyl-[acyl-carrier-protein]:malonyl-[acyl-carrier-protein] C-acyltransferase (decarboxylating) | H+ + Malonyl-acyl-carrierprotein- + Acetyl-ACP → CO2 + Acetoacetyl-ACP + ACP | cytosol | 2.3.1.180 | QQR11098_1 or QQR11103_1 or QQR11284_1 or QQR11360_1 or QQR12979_1 | -
rxn05339_c0: (3R)-3-Hydroxybutanoyl-[acyl-carrier protein]:NADP+ oxidoreductase | NADP + (R)-3-Hydroxybutanoyl-[acyl-carrier protein] ⇌ H+ + NADPH + Acetoacetyl-ACP | cytosol | 2.3.1.86 | QQR11284_1 or QQR11360_1 | -
rxn05465_c0: Malonyl-CoA:[acyl-carrier-protein] S-malonyltransferase | Malonyl-CoA + ACP → CoA + Malonyl-acyl-carrierprotein- | cytosol | 2.3.1.39 | QQR11101_1 or QQR11284_1 or QQR11360_1 | -
rxn05343_c0: Octanoyl-[acyl-carrier protein]:malonyl-[acyl-carrier-protein] C-acyltransferase (decarboxylating) | H+ + Octanoyl-ACP + Malonyl-acyl-carrierprotein- → CO2 + 3-oxodecanoyl-acp + ACP | cytosol | 2.3.1.180 | QQR11098_1 or QQR11103_1 or QQR11284_1 or QQR11360_1 or QQR12979_1 | -
rxn05338_c0: (3R)-3-Hydroxydecanoyl-[acyl-carrier-protein]:NADP+ oxidoreductase | H+ + NADPH + 3-oxodecanoyl-acp → NADP + (R)-3-Hydroxydecanoyl-[acyl-carrier protein] | cytosol | 2.3.1.86 | QQR11284_1 or QQR11360_1 | -
rxn05333_c0: (3R)-3-Hydroxybutanoyl-[acyl-carrier-protein] hydro-lyase | (R)-3-Hydroxydecanoyl-[acyl-carrier protein] ⇌ H2O + (2E)-Decenoyl-[acp] | cytosol | 4.2.1.59, 4.2.1.58, 4.2.1.60, 4.2.1.61 | QQR11105_1 or QQR11284_1 or QQR11360_1 or QQR12978_1 | -
rxn05327_c0: Decanoyl-[acyl-carrier protein]:malonyl-CoA C-acyltransferase(decarboxylating, oxoacyl- and enoyl-reducing) | H+ + NADH + (2E)-Decenoyl-[acp] → NAD + Decanoyl-ACP | cytosol | 1.3.1.9 | QQR11284_1 or QQR11360_1 or QQR12980_1 | -
rxn05348_c0: Decanoyl-[acyl-carrier protein]:malonyl-[acyl-carrier-protein] C-acyltransferase (decarboxylating) | H+ + Decanoyl-ACP + Malonyl-acyl-carrierprotein- → CO2 + 3-oxododecanoyl-acp + ACP | cytosol | 2.3.1.180 | QQR11098_1 or QQR11103_1 or QQR11284_1 or QQR11360_1 or QQR12979_1 | -
rxn05340_c0: (3R)-3-Hydroxydodecanoyl-[acyl-carrier-protein]:NADP+ oxidoreductase | NADP + D-3-Hydroxydodecanoyl-[acp] ⇌ H+ + NADPH + 3-oxododecanoyl-acp | cytosol | 2.3.1.86 | QQR11284_1 or QQR11360_1 | -
rxn05344_c0: Tetradecanoyl-[acyl-carrier protein]:malonyl-[acyl-carrier-protein] C-acyltransferase (decarboxylating) | H+ + Myristoyl-ACP + Malonyl-acyl-carrierprotein- → CO2 + 3-oxohexadecanoyl-acp + ACP | cytosol | 2.3.1.180 | QQR11098_1 or QQR11103_1 or QQR11284_1 or QQR11360_1 or QQR12979_1 | -
rxn05336_c0: (3R)-3-Hydroxypalmitoyl-[acyl-carrier-protein]:NADP+ oxidoreductase | NADP + R-3-hydroxypalmitoyl-acyl-carrierprotein- ⇌ H+ + NADPH + 3-oxohexadecanoyl-acp | cytosol | 2.3.1.86 | QQR11284_1 or QQR11360_1 | -
rxn05345_c0: dodecanoyl-[acyl-carrier-protein]:malonyl-[acyl-carrier-protein] C-acyltransferase (decarboxylating) | H+ + Dodecanoyl-ACP + Malonyl-acyl-carrierprotein- → CO2 + 3-oxotetradecanoyl-acp + ACP | cytosol | 2.3.1.180 | QQR11098_1 or QQR11103_1 or QQR11284_1 or QQR11360_1 or QQR12979_1 | -
rxn05342_c0: (3R)-3-Hydroxytetradecanoyl-[acyl-carrier-protein]:NADP+ oxidoreductase | NADP + HMA ⇌ H+ + NADPH + 3-oxotetradecanoyl-acp | cytosol | 2.3.1.86 | QQR11284_1 or QQR11360_1 | -
rxn05350_c0: hexanoyl-[acyl-carrier protein]:malonyl-[acyl-carrier-protein] C-acyltransferase (decarboxylating) | H+ + Hexanoyl-ACP + Malonyl-acyl-carrierprotein- → CO2 + 3-oxooctanoyl-acp + ACP | cytosol | 2.3.1.180 | QQR11098_1 or QQR11103_1 or QQR11284_1 or QQR11360_1 or QQR12979_1 | -
rxn05341_c0: (3R)-3-Hydroxyoctanoyl-[acyl-carrier-protein]:NADP+ oxidoreductase | NADP + (R)-3-Hydroxyoctanoyl-[acyl-carrier protein] ⇌ H+ + NADPH + 3-oxooctanoyl-acp | cytosol | 2.3.1.86 | QQR11284_1 or QQR11360_1 | -
rxn05324_c0: Dodecanoyl-[acyl-carrier protein]:malonyl-CoA C-acyltransferase(decarboxylating, oxoacyl- and enoyl-reducing) | H+ + NADH + (2E)-Dodecenoyl-[acp] → NAD + Dodecanoyl-ACP | cytosol | 1.3.1.9 | QQR11284_1 or QQR11360_1 or QQR12980_1 | -
rxn05330_c0: (3R)-3-Hydroxybutanoyl-[acyl-carrier-protein] hydro-lyase | D-3-Hydroxyhexanoyl-[acp] ⇌ H2O + (2E)-Hexenoyl-[acp] | cytosol | 4.2.1.59, 4.2.1.58, 4.2.1.60, 4.2.1.61 | QQR11105_1 or QQR11284_1 or QQR11360_1 or QQR12978_1 | -
rxn05326_c0: Hexanoyl-[acyl-carrier protein]:malonyl-CoA C-acyltransferase(decarboxylating, oxoacyl- and enoyl-reducing) | H+ + NADH + (2E)-Hexenoyl-[acp] → NAD + Hexanoyl-ACP | cytosol | 1.3.1.9 | QQR11284_1 or QQR11360_1 or QQR12980_1 | -
rxn05332_c0: (3R)-3-Hydroxypalmitoyl-[acyl-carrier-protein] hydro-lyase | R-3-hydroxypalmitoyl-acyl-carrierprotein- ⇌ H2O + (2E)-Hexadecenoyl-[acp] | cytosol | 4.2.1.59, 4.2.1.58, 4.2.1.60, 4.2.1.61 | QQR11105_1 or QQR11284_1 or QQR11360_1 or QQR12978_1 | -
rxn05328_c0: Hexadecanoyl-[acyl-carrier protein]:malonyl-CoA C-acyltransferase(decarboxylating, oxoacyl- and enoyl-reducing) | H+ + NADH + (2E)-Hexadecenoyl-[acp] → NAD + hexadecanoyl-acp | cytosol | 1.3.1.9 | QQR11284_1 or QQR11360_1 or QQR12980_1 | -
rxn05334_c0: (3R)-3-Hydroxybutanoyl-[acyl-carrier-protein] hydro-lyase | (R)-3-Hydroxyoctanoyl-[acyl-carrier protein] → H2O + (2E)-Octenoyl-[acp] | cytosol | 4.2.1.59, 4.2.1.58, 4.2.1.60, 4.2.1.61 | QQR11105_1 or QQR11284_1 or QQR11360_1 or QQR12978_1 | -
rxn05325_c0: Octanoyl-[acyl-carrier protein]:malonyl-CoA C-acyltransferase(decarboxylating, oxoacyl- and enoyl-reducing) | H+ + NADH + (2E)-Octenoyl-[acp] → NAD + Octanoyl-ACP | cytosol | 1.3.1.9 | QQR11284_1 or QQR11360_1 or QQR12980_1 | -
rxn05335_c0: (3R)-3-Hydroxypalmitoyl-[acyl-carrier-protein] hydro-lyase | HMA ⇌ H2O + (2E)-Tetradecenoyl-[acp] | cytosol | 4.2.1.59, 4.2.1.58, 4.2.1.60, 4.2.1.61 | QQR11105_1 or QQR11284_1 or QQR11360_1 or QQR12978_1 | -
rxn05323_c0: Tetradecanoyl-[acyl-carrier protein]:malonyl-CoA C-acyltransferase(decarboxylating, oxoacyl- and enoyl-reducing) | H+ + NADH + (2E)-Tetradecenoyl-[acp] → NAD + Myristoyl-ACP | cytosol | 1.3.1.9 | QQR11284_1 or QQR11360_1 or QQR12980_1 | -
rxn08439_c0: decanoyl-CoA hydrolase | H2O + Decanoyl-CoA → H+ + CoA + Decanoate | cytosol | 3.1.2.2 | - | -
rxn08440_c0: lauroyl-CoA hydrolase | H2O + Lauroyl-CoA → H+ + CoA + ddca | cytosol | 3.1.2.2 | - | -
rxn08441_c0: myristoyl-CoA hydrolase | H2O + Myristoyl-CoA → H+ + CoA + Myristic acid | cytosol | 3.1.2.2 | - | -
rxn08444_c0: Stearoyl-CoA hydrolase | H2O + strcoa → H+ + CoA + ocdca | cytosol | 3.1.2.2 | - | -
rxn11710_c0: Icosanoyl-CoA hydrolase | H2O + Icosanoyl-CoA → 2 H+ + CoA + Arachidic acid | cytosol | 3.1.2.2 | - | -
rxn11711_c0: Oleoyl-CoA hydrolase | H2O + Oleoyl-CoA → H+ + CoA + Oleate | cytosol | 3.1.2.2 | - | -
rxn11712_c0: Linoleoyl-CoA hydrolase | H2O + Linoleoyl-CoA → 2 H+ + CoA + Linoleate | cytosol | 3.1.2.2 | - | -
rxn11713_c0: rxn11713 | H2O + alpha-Linolenoyl-CoA → 2 H+ + CoA + Linolenate | cytosol | 3.1.2.2 | - | -
rxn11714_c0: rxn11714 | H2O + (5Z,8Z,11Z,14Z,17Z)-Icosapentaenoyl-CoA → 2 H+ + CoA + Eicosapentaenoic acid | cytosol | 3.1.2.2 | - | -
rxn11715_c0: rxn11715 | H2O + (4Z,7Z,10Z,13Z,16Z,19Z)-Docosahexaenoyl-CoA → 2 H+ + CoA + Docosahexaenoic acid | cytosol | 3.1.2.2 | - | -
rxn11716_c0: rxn11716 | H2O + gamma-Linolenoyl-CoA → 2 H+ + CoA + Gamolenic acid | cytosol | 3.1.2.2 | - | -
rxn11717_c0: rxn11717 | H2O + 8,11,14-Icosatrienoyl-CoA → 2 H+ + CoA + 8,11,14-Icosatrienoate | cytosol | 3.1.2.2 | - | -
rxn11718_c0: rxn11718 | H2O + Arachidonyl-CoA → 2 H+ + CoA + Arachidonate | cytosol | 3.1.2.2 | - | -